657316.3 (emmamglass/Bacterial_Pathogens_GENRE_Database): Butanoate metabolism
Organism: Megamonas hypermegale ART12/1
6 reactions and 3 genes.
The model file names no subsystems; reactions are grouped by the subsystem or pathway that their identifiers have in BiGG, VMH, KEGG or MetaCyc, so a group may be only a fragment of its pathway.
Identifiers like spoa:EQM13_17030 are KEGG genes, often of other species, which seem to stand in for this genome's matching genes.

1. rxn02527, EC 1.1.1.-
   Butanal + NADH + H+ ⇌ n-Butanol + NAD  (cytosol)
   Genes: spoa:EQM13_17030 or cbt:CLH_2278

2. ENZRXN-201-RXN, EC 1.1.1.-
   NADPH + H+ + Butanal ⇌ NADP + n-Butanol  (cytosol)
   Genes: spoa:EQM13_17030 or cbt:CLH_2278

3. (S,S)-Butane-2,3-diol:NAD+ oxidoreductase, EC 1.1.1.76
   (S,S)-2,3-Butanediol + NAD ⇌ NADH + H+ + ACTN  (cytosol)
   Genes: rfs:C1I64_07255

4. Acetoin:NAD+ oxidoreductase, EC 1.1.1.-, 1.1.1.304, 1.1.1.5
   ACTN + NAD ⇌ DTYL + NADH + H+  (cytosol)
   Genes: rfs:C1I64_07255

5. (R)-Acetoin:NAD+ oxidoreductase, EC 1.1.1.303
   (-)-acetoin + NAD ⇌ NADH + H+ + DTYL  (cytosol)
   Genes: rfs:C1I64_07255

6. (R,R)-Butane-2,3-diol:NAD+ oxidoreductase, EC 1.1.1.4
   BDOH + NAD ⇌ NADH + H+ + ACTN  (cytosol)
   Genes: rfs:C1I64_07255

Genes: spoa:EQM13_17030, cbt:CLH_2278, rfs:C1I64_07255